One subsystem of metaCycRxns (SysBioChalmers/RAVEN), a genome-scale metabolic model of an organism or community that the file does not name: 4 reactions.

reaction | equation | compartment | EC | gene rule | PMID
RXN-11410 | 2 Hydrogen oxide + dGTP → 8-oxo-7,8-dihydro-2'-dGTP + H2O | several | - | - | 15878881
8-oxo-dGTP diphosphohydrolase | 8-oxo-7,8-dihydro-2'-dGTP + H2O → 2'-Deoxy-7,8-dihydro-8-oxo-5'-guanylate + PPi + H+ | several | 3.6.1.55 | - | 15850400, 17804481
RXN-11409 | 2 Hydrogen oxide + GTP → 7,8-dihydro-8-oxoguanosine 5'-triphosphate + H2O | several | - | - | 15878881
RXN-11397 | 7,8-dihydro-8-oxoguanosine 5'-triphosphate + H2O → 7,8-dihydro-8-oxo-guanosine 5'-phosphate + PPi + H+ | several | - | - | 17804481

Subsystem: oxidized GTP and dGTP detoxification